The Consensus Genome-Scale Metabolic Model of Yeast (hongzhonglu/digital_cell_course): Dipeptidases
Organism: Saccharomyces cerevisiae S288C
10 reactions and 2 genes.

1. Methionine aminopeptidase 2 (MAP 2) (MetAP 2) (EC 3.4.11.18) (Peptidase M)
   H2O + Met-Ala <=> L-methionine + L-alanine  (vacuole)
   Genes: MAP2 or MAP1
   Note: added after new annotation (PR #142)

2. dipeptidase, EC 3.4.13.18
   H2O + Gly-Met => L-methionine + L-glycine  (vacuole)
   Note: added after the Biolog update (PR #149); rhea:37323;Gly-Met_N Source

3. dipeptidase, EC 3.4.13.18
   H2O + Ala-Asp => L-aspartate + L-alanine  (vacuole)
   Note: added after the Biolog update (PR #149); rhea:37267;Ala-Asp_N Source

4. L-alanyl-gamma-L-glutamate peptidase, EC 3.4.13.18
   H2O + Ala-Glu => L-glutamate + L-alanine  (vacuole)
   Note: added after the Biolog update (PR #149); rhea:29335;Ala-Glu_N Source

5. cytosol nonspecific dipeptidase, EC 3.4.13.18
   H2O + Ala-Gln => L-glutamine + L-alanine  (vacuole)
   Note: added after the Biolog update (PR #149); rhea:37275;Ala-Gln_N Source

6. Cytosol non-specific dipeptidase, EC 3.4.13.18
   H2O + Ala-His => L-histidine + L-alanine  (vacuole)
   Note: added after the Biolog update (PR #149); rhea:37283;Ala-His_N Source

7. Cytosol non-specific dipeptidase, EC 3.4.13.18
   H2O + Ala-Thr => L-alanine + L-threonine  (vacuole)
   Note: added after the Biolog update (PR #149); rhea:37299;Ala-Thr_N Source

8. Cytosol non-specific dipeptidase, EC 3.4.13.18
   H2O + Gly-Asn => L-asparagine + L-glycine  (vacuole)
   Note: added after the Biolog update (PR #149); rhea:37307;Gly-Asn_N Source

9. Cytosol non-specific dipeptidase, EC 3.4.13.18
   H2O + Gly-Gln => L-glutamine + L-glycine  (vacuole)
   Note: added after the Biolog update (PR #149); rhea:37315;Gly-Gln_N Source

10. cytosol nonspecific dipeptidase, EC 3.4.13.18
   H2O + Gly-Glu => L-glutamate + L-glycine  (vacuole)
   Note: added after the Biolog update (PR #149); rhea:36463;Gly-Glu_N Source

Genes: MAP2, MAP1